AGORA2 Streptococcus agalactiae GB00279: Terpenoid backbone biosynthesis
Organism: Streptococcus agalactiae GB00279
9 reactions and 7 genes.

1. geranylgeranyltranstransferase, EC 2.5.1.81
   2-trans,6-trans,10-trans-geranylgeranyl diphosphate(3-) + Isopentenyl diphosphate → all-trans-Pentaprenyl diphosphate + Diphosphate  (cytosol)
   Genes: SAG0323_RS119125

2. trans-pentaprenyltranstransferase, EC 2.5.1.90
   Isopentenyl diphosphate + all-trans-Pentaprenyl diphosphate → all-trans-Hexaprenyl diphosphate + Diphosphate  (cytosol)
   Genes: SAG0323_RS119125

3. trans-hexaprenyltranstransferase, EC 2.5.1.30
   all-trans-Hexaprenyl diphosphate + Isopentenyl diphosphate → all-trans-Heptaprenyl diphosphate + Diphosphate  (cytosol)
   Genes: SAG0323_RS119125 and unknown gene

4. all-trans-Heptaprenyltransferase, EC 2.5.1.90
   all-trans-Heptaprenyl diphosphate + Isopentenyl diphosphate → all-trans-Octaprenyl diphosphate + Diphosphate  (cytosol)

5. dimethylallyl-diphosphate:leachianone-G 2-dimethylallyltransferase
   Dimethylallyl diphosphate + Leachianone G ⇌ Diphosphate + Sophoraflavanone G  (cytosol)
   Genes: SAG0323_RS113840

6. 2-C-methyl-D-erythritol 4-phosphate cytidylyltransferase, EC 2.7.7.60
   2-C-methyl-D-erythritol 4-phosphate + CTP + H+ → 4-(cytidine 5-diphospho)-2-C-methyl-D-erythritol + Diphosphate  (cytosol)
   Genes: WP_011074745.1 or SAG0323_RS114785

7. 4-(cytidine 5-diphospho)-2-C-methyl-D-erythritol kinase, EC 2.7.1.148
   4-(cytidine 5-diphospho)-2-C-methyl-D-erythritol + ATP → 2-phospho-4-(cytidine 5-diphospho)-2-C-methyl-D-erythritol + ADP + H+  (cytosol)
   Genes: SAG0323_RS111235

8. dimethylallyl-diphosphate:naringenin 8-dimethylallyltransferase
   Dimethylallyl diphosphate + Naringenin ⇌ Flavaprenin + Diphosphate  (cytosol)
   Genes: WP_000174555.1

9. S-prenyl-L-cysteine:oxygen oxidoreductase
   H2O + O2 + Prenyl-L-cysteine → L-cysteine + Hydrogen peroxide + Prenal  (cytosol)
   Genes: WP_000438899.1